Redox Metabolism in Streptomyces coelicolor A3(2)
Subsystem of Sco-GEM (hongzhonglu/AlphaGEM), a genome-scale metabolic model of Streptomyces coelicolor A3(2). It holds 5 reactions and 8 genes.
The model file names no subsystems; reactions are grouped by the subsystem or pathway that their identifiers have in BiGG, VMH, KEGG or MetaCyc, so a group may be only a fragment of its pathway.

reaction | equation | compartment | EC | gene rule | PMID
rhea_26176_c: cys-1L-myo-inositol 2-deoxy-D-glucopyranoside synthase | ATP + L-Cysteine + 1-O-(2-Amino-2-deoxy-alpha-D-glucopyranosyl)-1D-myo-inositol → AMP + 1-O-[2-(L-Cysteinamido)-2-deoxy-alpha-D-glucopyranosyl]-1D-myo-inositol + 2 H+ + Diphosphate | cytoplasm | 6.3.1.13 | cysS | 16554727
MYCTR: mycothiol reductase (nadp dependent) | H+ + Mycothione + NADPH → 2 mycothiol (reduced) + NADP+ | cytoplasm | - | - | -
rhea_30691_c: Peroxidase (multiple substrates) | Hydrogen peroxide + Methanol → Formaldehyde + 2 H2O | cytoplasm | 1.11.1.21 | cpeB | -
rhea_16425_c: aldehyde dehydrogenase (formaldehyde, NAD) | Formaldehyde + H2O + NAD+ → Formate + 2 H+ + NADH | cytoplasm | 1.2.1.46 | SCO4055 | -
CYTBD2: cytochrome oxidase bd (menaquinol-9: 2 protons) | 2 H+ [cytoplasm] + Menaquinol 9 [cytoplasm] + 0.5 O2 [cytoplasm] → H2O [cytoplasm] + 2 H+ [extracellular] + Menaquinone 9 [cytoplasm] | several | - | ctaD and SCO7235 and qcrB2 and ctaB and qrcB2 | -

Genes: SCO4055, cysS, cpeB, ctaD, SCO7235, qcrB2, ctaB, qrcB2